Terpenoid backbone biosynthesis in Lactobacillus delbrueckii subsp. lactis
Subsystem of Lactobacillus delbrueckii subsp. lactis strain KCTC 3035 (Tjmoutinho/Lactobacillus), a genome-scale metabolic model of Lactobacillus delbrueckii subsp. lactis. It holds 9 reactions and 8 genes.
The model file names no subsystems; reactions are grouped by the subsystem or pathway that their identifiers have in BiGG, VMH, KEGG or MetaCyc, so a group may be only a fragment of its pathway.

1. ATP:(R)-mevalonate 5-phosphotransferase (rxn01607_c), EC 2.7.1.36
   ATP + Mevalonic acid ⇌ ADP + H+ + 5-phosphomevalonate  (cytosol)
   Genes: 29397_._16_._peg_._701 or 29397_._16_._peg_._1554

2. ATP:(R)-5-phosphomevalonate phosphotransferase (rxn02322_c), EC 2.7.4.2
   ATP + H+ + 5-phosphomevalonate ⇌ ADP + 5-diphosphomevalonate  (cytosol)
   Genes: 29397_._16_._peg_._703

3. ATP:(R)-5-diphosphomevalonate carboxy-lyase (adding ATP; isopentenyl-diphosphate-forming) (rxn00829_c), EC 4.1.1.33
   ATP + 5-diphosphomevalonate → ADP + Phosphate + CO2 + Isopentenyldiphosphate  (cytosol)
   Genes: 29397_._16_._peg_._702

4. Isopentenyl-diphosphate delta3-delta2-isomerase (rxn00830_c), EC 5.3.3.2
   Isopentenyldiphosphate ⇌ DMAPP  (cytosol)
   Genes: 29397_._16_._peg_._704

5. Dimethylallyl-diphosphate:isopentenyl-diphosphate (rxn01213_c), EC 2.5.1.1
   Isopentenyldiphosphate + DMAPP → PPi + H+ + Geranyldiphosphate  (cytosol)
   Genes: 29397_._16_._peg_._323

6. Geranyl-diphosphate:isopentenyl-diphosphate geranyltrans-transferase (rxn01466_c), EC 2.5.1.10
   Isopentenyldiphosphate + Geranyldiphosphate → PPi + H+ + Farnesyldiphosphate  (cytosol)
   Genes: 29397_._16_._peg_._323 or 29397_._16_._peg_._323

7. Undecaprenyl diphosphate synthase (rxn09345_c), EC 2.5.1.31
   8 Isopentenyldiphosphate + Farnesyldiphosphate ⇌ 8 PPi + 8 H+ + Bactoprenyl diphosphate  (cytosol)
   Genes: 29397_._16_._peg_._384

8. (2E,6E)-farnesyl-diphosphate:isopentenyl-diphosphate farnesyltranstransferase (adding 3 isopentenyl units) (rxn13477_c), EC 2.5.1.83
   3 Isopentenyldiphosphate + Farnesyldiphosphate → 3 PPi + 3 H+ + all-trans-Hexaprenyl diphosphate  (cytosol)

9. (R)-Mevalonate:NAD+ oxidoreductase (CoA-acetylating) (rxn01500_c), EC 1.1.1.88
   2 NAD + CoA + Mevalonic acid ⇌ 2 NADH + 2 H+ + HMG-CoA  (cytosol)
   Genes: 29397_._16_._peg_._779